Fatty acid biosynthesis in Arabidopsis thaliana
Subsystem of Published model AraGEM, a genome-scale metabolic model of Arabidopsis thaliana. It holds 75 reactions and 32 genes.
The model file names no subsystems; reactions are grouped by the subsystem or pathway that their identifiers have in BiGG, VMH, KEGG or MetaCyc, so a group may be only a fragment of its pathway.

1. acetyl-CoA carboxylase 1 (ACC1) (R00742_c)
   ATP_c + Acetyl-CoA + HCO3- → ADP_c + Malonyl-CoA + Orthophosphate_c  (cytosol)
   Genes: ACC1 [AT1G36160] or CAC3 [AT2G38040]

2. expressed protein (R01626_c)
   Malonyl-CoA ⇌ CoA_c + Malonyl-[acyl-carrier protein]  (cytosol)

3. 3-oxoacyl-[acyl-carrier-protein] synthase III, chloroplast / beta-ketoacyl-ACP synthase III / 3-ketoacyl-acyl carrier protein synthase III (KAS III) (R01624_c)
   Acetyl-CoA ⇌ Acetyl-[acyl-carrier protein] + CoA_c  (cytosol)
   Genes: KAS III [AT1G62640] or AT2G04540

4. 3-oxoacyl-[acyl-carrier-protein] synthase III, chloroplast / beta-ketoacyl-ACP synthase III / 3-ketoacyl-acyl carrier protein synthase III (KAS III) (R04355_c)
   Acetyl-[acyl-carrier protein] + Malonyl-[acyl-carrier protein] → Acetoacetyl-[acp] + CO2_c  (cytosol)
   Genes: KAS III [AT1G62640] or AT2G04540

5. 3-oxoacyl-[acyl-carrier protein] reductase, chloroplast / 3-ketoacyl-acyl carrier protein reductase (R04533_c)
   NADP+ + (3R)-3-Hydroxybutanoyl-[acyl-carrier protein] ⇌ Acetoacetyl-[acp] + NADPH  (cytosol)

6. 3-oxoacyl-[acyl-carrier-protein] synthase III, chloroplast / beta-ketoacyl-ACP synthase III / 3-ketoacyl-acyl carrier protein synthase III (KAS III) (R04726_c)
   Dodecanoyl-[acyl-carrier protein] + Malonyl-[acyl-carrier protein] → 3-Oxotetradecanoyl-[acp] + CO2_c  (cytosol)
   Genes: KAS III [AT1G62640] or AT2G04540

7. 3-oxoacyl-[acyl-carrier protein] reductase, chloroplast / 3-ketoacyl-acyl carrier protein reductase (R04566_c)
   NADP+ + (3R)-3-Hydroxytetradecanoyl-[acyl-carrier protein] ⇌ 3-Oxotetradecanoyl-[acp] + NADPH  (cytosol)

8. 3-oxoacyl-[acyl-carrier-protein] synthase III, chloroplast / beta-ketoacyl-ACP synthase III / 3-ketoacyl-acyl carrier protein synthase III (KAS III) (R04952_c)
   Butyryl-[acp] + Malonyl-[acyl-carrier protein] → 3-Oxohexanoyl-[acp] + CO2_c  (cytosol)
   Genes: KAS III [AT1G62640] or AT2G04540

9. 3-oxoacyl-[acyl-carrier protein] reductase, chloroplast / 3-ketoacyl-acyl carrier protein reductase (R04953_c)
   NADP+ + (R)-3-Hydroxyhexanoyl-[acp] ⇌ 3-Oxohexanoyl-[acp] + NADPH  (cytosol)

10. 3-oxoacyl-[acyl-carrier-protein] synthase III, chloroplast / beta-ketoacyl-ACP synthase III / 3-ketoacyl-acyl carrier protein synthase III (KAS III) (R04957_c)
   Hexanoyl-[acp] + Malonyl-[acyl-carrier protein] → 3-Oxooctanoyl-[acp] + CO2_c  (cytosol)
   Genes: KAS III [AT1G62640] or AT2G04540

11. 3-oxoacyl-[acyl-carrier protein] reductase, chloroplast / 3-ketoacyl-acyl carrier protein reductase (R04536_c)
   NADP+ + (3R)-3-Hydroxyoctanoyl-[acyl-carrier protein] ⇌ 3-Oxooctanoyl-[acp] + NADPH  (cytosol)

12. 3-oxoacyl-[acyl-carrier-protein] synthase III, chloroplast / beta-ketoacyl-ACP synthase III / 3-ketoacyl-acyl carrier protein synthase III (KAS III) (R04960_c)
   Malonyl-[acyl-carrier protein] + Octanoyl-[acp] → 3-Oxodecanoyl-[acp] + CO2_c  (cytosol)
   Genes: KAS III [AT1G62640] or AT2G04540

13. 3-oxoacyl-[acyl-carrier protein] reductase, chloroplast / 3-ketoacyl-acyl carrier protein reductase (R04534_c)
   NADP+ + (3R)-3-Hydroxydecanoyl-[acyl-carrier protein] ⇌ 3-Oxodecanoyl-[acp] + NADPH  (cytosol)

14. 3-oxoacyl-[acyl-carrier-protein] synthase III, chloroplast / beta-ketoacyl-ACP synthase III / 3-ketoacyl-acyl carrier protein synthase III (KAS III) (R04963_c)
   Decanoyl-[acp] + Malonyl-[acyl-carrier protein] → 3-Oxododecanoyl-[acp] + CO2_c  (cytosol)
   Genes: KAS III [AT1G62640] or AT2G04540

15. 3-oxoacyl-[acyl-carrier protein] reductase, chloroplast / 3-ketoacyl-acyl carrier protein reductase (R04964_c)
   NADP+ + (R)-3-Hydroxydodecanoyl-[acp] ⇌ 3-Oxododecanoyl-[acp] + NADPH  (cytosol)

16. 3-oxoacyl-[acyl-carrier-protein] synthase III, chloroplast / beta-ketoacyl-ACP synthase III / 3-ketoacyl-acyl carrier protein synthase III (KAS III) (R04968_c)
   Malonyl-[acyl-carrier protein] + Tetradecanoyl-[acp] → 3-Oxohexadecanoyl-[acp] + CO2_c  (cytosol)
   Genes: KAS III [AT1G62640] or AT2G04540

17. 3-oxoacyl-[acyl-carrier protein] reductase, chloroplast / 3-ketoacyl-acyl carrier protein reductase (R04543_c)
   NADP+ + (3R)-3-Hydroxypalmitoyl-[acyl-carrier protein] ⇌ 3-Oxohexadecanoyl-[acp] + NADPH  (cytosol)

18. FAB1 (FATTY ACID BIOSYNTHESIS 1); fatty-acid synthase (R07762_c)
   Hexadecanoyl-[acp] + Malonyl-[acyl-carrier protein] → 3-Oxostearoyl-[acp] + CO2_c  (cytosol)
   Genes: FAB1 [AT1G74960] or AT2G04540

19. 3-oxoacyl-(acyl-carrier protein) reductase, chloroplast / 3-ketoacyl-acyl carrier protein reductase (R07763_c)
   3-Oxostearoyl-[acp] + H+_c + NADPH → 3-Hydroxyoctadecanoyl-[acp] + NADP+  (cytosol)
   Genes: AT1G24360 or AT1G63380 or AT3G03980 or AT3G04000 or AT4G13180

20. beta-hydroxyacyl-ACP dehydratase, putative (R07764_c)
   3-Hydroxyoctadecanoyl-[acp] → H2O_c + (2E)-Octadecenoyl-[acp]  (cytosol)
   Genes: AT2G22230 or AT5G10160 or PAS2 [AT5G10480]

21. crotonoyl-[acyl-carrier-protein] hydratase (R04428_c)
   (3R)-3-Hydroxybutanoyl-[acyl-carrier protein] ⇌ But-2-enoyl-[acyl-carrier protein] + H2O_c  (cytosol)

22. enoyl-[acyl-carrier protein] reductase [NADH], chloroplast, putative / NADH-dependent enoyl-ACP reductase, putative (R04429_c)
   Butyryl-[acp] + NAD+ ⇌ But-2-enoyl-[acyl-carrier protein] + NADH  (cytosol)

23. fatty-acid synthase (R04954_c)
   (R)-3-Hydroxyhexanoyl-[acp] ⇌ H2O_c + trans-Hex-2-enoyl-[acp]  (cytosol)
   Genes: NF

24. fatty-acid synthase (R04537_c)
   (3R)-3-Hydroxyoctanoyl-[acyl-carrier protein] ⇌ H2O_c + trans-Oct-2-enoyl-[acp]  (cytosol)

25. fatty-acid synthase (R04535_c)
   (3R)-3-Hydroxydecanoyl-[acyl-carrier protein] ⇌ H2O_c + trans-Dec-2-enoyl-[acp]  (cytosol)

26. fatty-acid synthase (R04965_c)
   (R)-3-Hydroxydodecanoyl-[acp] ⇌ H2O_c + trans-Dodec-2-enoyl-[acp]  (cytosol)

27. fatty-acid synthase (R04568_c)
   (3R)-3-Hydroxytetradecanoyl-[acyl-carrier protein] ⇌ H2O_c + trans-Tetradec-2-enoyl-[acp]  (cytosol)

28. fatty-acid synthase (R04544_c)
   (3R)-3-Hydroxypalmitoyl-[acyl-carrier protein] ⇌ H2O_c + trans-Hexadec-2-enoyl-[acp]  (cytosol)

29. Oleoyl-[acyl-carrier-protein] hydrolase (R01706_c)
   H2O_c + Hexadecanoyl-[acp] ⇌ Hexadecanoic acid  (cytosol)

30. FATB (FATTY ACYL-ACP THIOESTERASES B); acyl carrier/ acyl-ACP thioesterase (R08157_c)
   H2O_c + Octanoyl-[acp] → Octanoic acid  (cytosol)
   Genes: FATB [AT1G08510]

31. FATB (FATTY ACYL-ACP THIOESTERASES B); acyl carrier/ acyl-ACP thioesterase (R08158_c)
   Decanoyl-[acp] + H2O_c → Decanoic acid  (cytosol)
   Genes: FATB [AT1G08510]

32. FATB (FATTY ACYL-ACP THIOESTERASES B); acyl carrier/ acyl-ACP thioesterase (R08159_c)
   H2O_c + Tetradecanoyl-[acp] → Tetradecanoic acid  (cytosol)
   Genes: FATB [AT1G08510]

33. FATB (FATTY ACYL-ACP THIOESTERASES B); acyl carrier/ acyl-ACP thioesterase (R08162_c)
   H2O_c + Hexadecenoyl-[acyl-carrier protein] → (9Z)-Hexadecenoic acid  (cytosol)
   Genes: FATB [AT1G08510] or FaTA [AT3G25110]

34. FATB (FATTY ACYL-ACP THIOESTERASES B); acyl carrier/ acyl-ACP thioesterase (R08163_c)
   H2O_c + Octadecanoyl-[acyl-carrier protein] → Octadecanoic acid  (cytosol)
   Genes: FATB [AT1G08510] or FaTA [AT3G25110]

35. enoyl-[acyl-carrier protein] reductase [NADH], chloroplast, putative / NADH-dependent enoyl-ACP reductase, putative (R04969_c)
   Hexadecanoyl-[acp] + NAD+ ⇌ NADH + trans-Hexadec-2-enoyl-[acp]  (cytosol)

36. enoyl-[acyl-carrier protein] reductase [NADH], chloroplast, putative / NADH-dependent enoyl-ACP reductase, putative (R04966_c)
   NAD+ + Tetradecanoyl-[acp] ⇌ NADH + trans-Tetradec-2-enoyl-[acp]  (cytosol)

37. enoyl-[acyl-carrier protein] reductase [NADH], chloroplast, putative / NADH-dependent enoyl-ACP reductase, putative (R04724_c)
   Dodecanoyl-[acyl-carrier protein] + NAD+ ⇌ NADH + trans-Dodec-2-enoyl-[acp]  (cytosol)

38. enoyl-[acyl-carrier protein] reductase [NADH], chloroplast, putative / NADH-dependent enoyl-ACP reductase, putative (R04961_c)
   Decanoyl-[acp] + NAD+ ⇌ NADH + trans-Dec-2-enoyl-[acp]  (cytosol)

39. enoyl-[acyl-carrier protein] reductase [NADH], chloroplast, putative / NADH-dependent enoyl-ACP reductase, putative (R04958_c)
   NAD+ + Octanoyl-[acp] ⇌ NADH + trans-Oct-2-enoyl-[acp]  (cytosol)

40. enoyl-[acyl-carrier protein] reductase [NADH], chloroplast, putative / NADH-dependent enoyl-ACP reductase, putative (R04955_c)
   Hexanoyl-[acp] + NAD+ ⇌ NADH + trans-Hex-2-enoyl-[acp]  (cytosol)

41. MOD1 (MOSAIC DEATH 1); enoyl-[acyl-carrier-protein] reductase (NADH)/ oxidoreductase (R07765_c)
   H+_c + NADH + (2E)-Octadecenoyl-[acp] ⇌ NAD+ + Octadecanoyl-[acyl-carrier protein]  (cytosol)
   Genes: MOD1 [AT2G05990] or CER10 [AT3G55360]

42. acetyl-CoA carboxylase 1 (ACC1) (R00742_p)
   ATP_p + Acetyl-CoA + HCO3- → ADP_p + Malonyl-CoA + Orthophosphate_p  (plastid)
   Genes: ACC1 [AT1G36160] or CAC3 [AT2G38040]

43. expressed protein (R01626_p)
   Malonyl-CoA ⇌ CoA + Malonyl-[acyl-carrier protein]  (plastid)

44. 3-oxoacyl-[acyl-carrier-protein] synthase III, chloroplast / beta-ketoacyl-ACP synthase III / 3-ketoacyl-acyl carrier protein synthase III (KAS III) (R04355_p)
   Acetyl-[acyl-carrier protein] + Malonyl-[acyl-carrier protein] → Acetoacetyl-[acp] + CO2_p  (plastid)
   Genes: KAS III [AT1G62640] or AT2G04540

45. 3-oxoacyl-[acyl-carrier protein] reductase, chloroplast / 3-ketoacyl-acyl carrier protein reductase (R04533_p)
   NADP+ + (3R)-3-Hydroxybutanoyl-[acyl-carrier protein] ⇌ Acetoacetyl-[acp] + NADPH  (plastid)

46. 3-oxoacyl-[acyl-carrier-protein] synthase III, chloroplast / beta-ketoacyl-ACP synthase III / 3-ketoacyl-acyl carrier protein synthase III (KAS III) (R04726_p)
   Dodecanoyl-[acyl-carrier protein] + Malonyl-[acyl-carrier protein] → 3-Oxotetradecanoyl-[acp] + CO2_p  (plastid)
   Genes: KAS III [AT1G62640] or AT2G04540

47. 3-oxoacyl-[acyl-carrier protein] reductase, chloroplast / 3-ketoacyl-acyl carrier protein reductase (R04566_p)
   NADP+ + (3R)-3-Hydroxytetradecanoyl-[acyl-carrier protein] ⇌ 3-Oxotetradecanoyl-[acp] + NADPH  (plastid)

48. 3-oxoacyl-[acyl-carrier-protein] synthase III, chloroplast / beta-ketoacyl-ACP synthase III / 3-ketoacyl-acyl carrier protein synthase III (KAS III) (R04952_p)
   Butyryl-[acp] + Malonyl-[acyl-carrier protein] → 3-Oxohexanoyl-[acp] + CO2_p  (plastid)
   Genes: KAS III [AT1G62640] or AT2G04540

49. 3-oxoacyl-[acyl-carrier protein] reductase, chloroplast / 3-ketoacyl-acyl carrier protein reductase (R04953_p)
   NADP+ + (R)-3-Hydroxyhexanoyl-[acp] ⇌ 3-Oxohexanoyl-[acp] + NADPH  (plastid)

50. 3-oxoacyl-[acyl-carrier-protein] synthase III, chloroplast / beta-ketoacyl-ACP synthase III / 3-ketoacyl-acyl carrier protein synthase III (KAS III) (R04957_p)
   Hexanoyl-[acp] + Malonyl-[acyl-carrier protein] → 3-Oxooctanoyl-[acp] + CO2_p  (plastid)
   Genes: KAS III [AT1G62640] or AT2G04540

51. 3-oxoacyl-[acyl-carrier protein] reductase, chloroplast / 3-ketoacyl-acyl carrier protein reductase (R04536_p)
   NADP+ + (3R)-3-Hydroxyoctanoyl-[acyl-carrier protein] ⇌ 3-Oxooctanoyl-[acp] + NADPH  (plastid)

52. 3-oxoacyl-[acyl-carrier-protein] synthase III, chloroplast / beta-ketoacyl-ACP synthase III / 3-ketoacyl-acyl carrier protein synthase III (KAS III) (R04960_p)
   Malonyl-[acyl-carrier protein] + Octanoyl-[acp] → 3-Oxodecanoyl-[acp] + CO2_p  (plastid)
   Genes: KAS III [AT1G62640] or AT2G04540

53. 3-oxoacyl-[acyl-carrier protein] reductase, chloroplast / 3-ketoacyl-acyl carrier protein reductase (R04534_p)
   NADP+ + (3R)-3-Hydroxydecanoyl-[acyl-carrier protein] ⇌ 3-Oxodecanoyl-[acp] + NADPH  (plastid)

54. 3-oxoacyl-[acyl-carrier-protein] synthase III, chloroplast / beta-ketoacyl-ACP synthase III / 3-ketoacyl-acyl carrier protein synthase III (KAS III) (R04963_p)
   Decanoyl-[acp] + Malonyl-[acyl-carrier protein] → 3-Oxododecanoyl-[acp] + CO2_p  (plastid)
   Genes: KAS III [AT1G62640] or AT2G04540

55. 3-oxoacyl-[acyl-carrier protein] reductase, chloroplast / 3-ketoacyl-acyl carrier protein reductase (R04964_p)
   NADP+ + (R)-3-Hydroxydodecanoyl-[acp] ⇌ 3-Oxododecanoyl-[acp] + NADPH  (plastid)

56. 3-oxoacyl-[acyl-carrier-protein] synthase III, chloroplast / beta-ketoacyl-ACP synthase III / 3-ketoacyl-acyl carrier protein synthase III (KAS III) (R04968_p)
   Malonyl-[acyl-carrier protein] + Tetradecanoyl-[acp] → 3-Oxohexadecanoyl-[acp] + CO2_p  (plastid)
   Genes: KAS III [AT1G62640] or AT2G04540

57. 3-oxoacyl-[acyl-carrier protein] reductase, chloroplast / 3-ketoacyl-acyl carrier protein reductase (R04543_p)
   NADP+ + (3R)-3-Hydroxypalmitoyl-[acyl-carrier protein] ⇌ 3-Oxohexadecanoyl-[acp] + NADPH  (plastid)

58. long-chain-fatty-acid--CoA ligase / long-chain acyl-CoA synthetase (LACS6) (R01280_x)
   ATP_x + CoA_x + Hexadecanoic acid_x ⇌ AMP_x + Palmitoyl-CoA + Pyrophosphate_x  (peroxisome)
   Genes: LACS2 [AT1G49430] or LACS3 [AT1G64400] or LACS9 [AT1G77590] or LACS6 [AT3G05970] or AT4G11030 or AAE15 [AT4G14070] or LACS4 [AT4G23850] or LACS7 [AT5G27600]

59. 3-oxoacyl-[acyl-carrier-protein] synthase III, chloroplast / beta-ketoacyl-ACP synthase III / 3-ketoacyl-acyl carrier protein synthase III (KAS III) (R01624_p)
   Acetyl-CoA ⇌ Acetyl-[acyl-carrier protein] + CoA  (plastid)
   Genes: KAS III [AT1G62640] or AT2G04540

60. enoyl-[acyl-carrier protein] reductase [NADH], chloroplast, putative / NADH-dependent enoyl-ACP reductase, putative (R04429_p)
   Butyryl-[acp] + NAD+ ⇌ But-2-enoyl-[acyl-carrier protein] + NADH  (plastid)

61. crotonoyl-[acyl-carrier-protein] hydratase (R04428_p)
   (3R)-3-Hydroxybutanoyl-[acyl-carrier protein] ⇌ But-2-enoyl-[acyl-carrier protein] + H2O_p  (plastid)

62. fatty-acid synthase (R04954_p)
   (R)-3-Hydroxyhexanoyl-[acp] ⇌ H2O_p + trans-Hex-2-enoyl-[acp]  (plastid)
   Genes: NF

63. fatty-acid synthase (R04537_p)
   (3R)-3-Hydroxyoctanoyl-[acyl-carrier protein] ⇌ H2O_p + trans-Oct-2-enoyl-[acp]  (plastid)

64. fatty-acid synthase (R04535_p)
   (3R)-3-Hydroxydecanoyl-[acyl-carrier protein] ⇌ H2O_p + trans-Dec-2-enoyl-[acp]  (plastid)

65. fatty-acid synthase (R04965_p)
   (R)-3-Hydroxydodecanoyl-[acp] ⇌ H2O_p + trans-Dodec-2-enoyl-[acp]  (plastid)

66. fatty-acid synthase (R04568_p)
   (3R)-3-Hydroxytetradecanoyl-[acyl-carrier protein] ⇌ H2O_p + trans-Tetradec-2-enoyl-[acp]  (plastid)

67. fatty-acid synthase (R04544_p)
   (3R)-3-Hydroxypalmitoyl-[acyl-carrier protein] ⇌ H2O_p + trans-Hexadec-2-enoyl-[acp]  (plastid)

68. Oleoyl-[acyl-carrier-protein] hydrolase (R01706_p)
   H2O_p + Hexadecanoyl-[acp] ⇌ Hexadecanoic acid_p  (plastid)

69. enoyl-[acyl-carrier protein] reductase [NADH], chloroplast, putative / NADH-dependent enoyl-ACP reductase, putative (R04969_p)
   Hexadecanoyl-[acp] + NAD+ ⇌ NADH + trans-Hexadec-2-enoyl-[acp]  (plastid)

70. enoyl-[acyl-carrier protein] reductase [NADH], chloroplast, putative / NADH-dependent enoyl-ACP reductase, putative (R04966_p)
   NAD+ + Tetradecanoyl-[acp] ⇌ NADH + trans-Tetradec-2-enoyl-[acp]  (plastid)

71. enoyl-[acyl-carrier protein] reductase [NADH], chloroplast, putative / NADH-dependent enoyl-ACP reductase, putative (R04724_p)
   Dodecanoyl-[acyl-carrier protein] + NAD+ ⇌ NADH + trans-Dodec-2-enoyl-[acp]  (plastid)

72. enoyl-[acyl-carrier protein] reductase [NADH], chloroplast, putative / NADH-dependent enoyl-ACP reductase, putative (R04961_p)
   Decanoyl-[acp] + NAD+ ⇌ NADH + trans-Dec-2-enoyl-[acp]  (plastid)

73. enoyl-[acyl-carrier protein] reductase [NADH], chloroplast, putative / NADH-dependent enoyl-ACP reductase, putative (R04958_p)
   NAD+ + Octanoyl-[acp] ⇌ NADH + trans-Oct-2-enoyl-[acp]  (plastid)

74. enoyl-[acyl-carrier protein] reductase [NADH], chloroplast, putative / NADH-dependent enoyl-ACP reductase, putative (R04955_p)
   Hexanoyl-[acp] + NAD+ ⇌ NADH + trans-Hex-2-enoyl-[acp]  (plastid)

75. acyl-(acyl-carrier-protein) desaturase, putative / stearoyl-ACP desaturase, putative (R08161_c)
   Hexadecanoyl-[acp] + Oxygen_c + Reduced acceptor → Acceptor + 2 H2O_c + Hexadecenoyl-[acyl-carrier protein]  (cytosol)
   Genes: FTM1 [AT1G43800] or AT3G02610 or AT3G02620 or AT3G02630 or AT5G16230 or AT5G16240

Genes: ACC1, CAC3, LACS2, LACS3, LACS9, LACS6, AT4G11030, AAE15, LACS4, LACS7, KAS III, AT2G04540, NF, FATB, FTM1, AT3G02610, AT3G02620, AT3G02630, AT5G16230, AT5G16240, FaTA, FAB1, AT1G24360, AT1G63380, AT3G03980, AT3G04000, AT4G13180, AT2G22230, AT5G10160, PAS2, MOD1, CER10